Alanine, aspartate and glutamate metabolism in Mycobacterium rhodesiae (strain NBB3)
Subsystem of Path2Models BMID000000140245, a genome-scale metabolic model of Mycobacterium rhodesiae (strain NBB3). It holds 31 reactions and 85 genes.
The model assigns no subsystems; reactions are grouped by the KEGG pathway of their KEGG reaction, so a group may be only a fragment of its pathway. Arrows are two-way because the pipeline did not curate directions.

1. 5-phosphoribosylamine:diphosphate phospho-alpha-D-ribosyltransferase (glutamate-amidating), EC 2.4.2.14
   H2O + L-glutamine zwitterion + 5-phosphoribosyl diphosphate <=> diphosphate(3-) + 5-phosphonato-D-ribosylaminium(1-) + L-glutamate  (intracellular)
   Genes: MycrhN_2528 or MetaCyc_GI37_390_MONOMER or MetaCyc_GI37_2522_MONOMER

2. hydrogen-carbonate:L-glutamine amido-ligase (ADP-forming, carbamate-phosphorylating), EC 6.3.5.5
   H2O + 2 ATP + L-glutamine zwitterion + bicarbonate <=> 2 H(+) + carbamoyl phosphate(2-) + 2 ADP + L-glutamate + phosphate  (intracellular)
   Genes: MycrhN_5375 or MycrhN_5376 or MetaCyc_GI37_5368_MONOMER or MetaCyc_GI37_5369_MONOMER

3. carbamoyl-phosphate:L-aspartate carbamoyltransferase, EC 2.1.3.2
   H(+) + N-carbamoyl-L-aspartate(2-) + phosphate <=> carbamoyl phosphate(2-) + L-aspartate(1-)  (intracellular)
   Genes: MycrhN_5379 or MetaCyc_GI37_5372_MONOMER

4. IMP:L-aspartate ligase (GDP-forming), EC 6.3.4.4
   H(+) + IMP(2-) + L-aspartate(1-) + GTP <=> 2 H(+) + GDP(2-) + N(6)-(1,2-dicarboxylatoethyl)-AMP(4-) + phosphate  (intracellular)
   Genes: MycrhN_1311 or MetaCyc_GI37_1309_MONOMER

5. N6-(1,2-dicarboxyethyl)AMP AMP-lyase (fumarate-forming), EC 4.3.2.2
   AMP + fumarate(2-) <=> N(6)-(1,2-dicarboxylatoethyl)-AMP(4-)  (intracellular)
   Genes: MycrhN_2431 or MycrhN_2905 or MycrhN_2932 or MetaCyc_GI37_2389_MONOMER or MetaCyc_GI37_2427_MONOMER or MetaCyc_GI37_2899_MONOMER or MetaCyc_GI37_2925_MONOMER

6. L-aspartate:L-glutamine amido-ligase (AMP-forming), EC 6.3.5.4
   H2O + ATP + L-glutamine zwitterion + L-aspartate(1-) <=> H(+) + diphosphate(3-) + AMP + L-asparagine zwitterion + L-glutamate  (intracellular)
   Genes: MycrhN_0834 or MycrhN_4510 or MycrhN_5702 or MycrhN_5261 or MycrhN_2493 or MycrhN_2494 or MycrhN_4577 or MycrhN_4578 or MetaCyc_GI37_833_MONOMER or MetaCyc_GI37_4503_MONOMER or MetaCyc_GI37_5695_MONOMER

7. L-Asparagine amidohydrolase, EC 3.5.1.1, 3.5.1.38, 3.5.5.4
   NH4(+) + L-aspartate(1-) <=> L-asparagine zwitterion + H2O  (intracellular)
   Genes: MycrhN_5261 or MycrhN_0834 or MycrhN_4510 or MycrhN_5702 or MetaCyc_GI37_5254_MONOMER

8. L-aspartate:ammonia ligase (AMP-forming), EC 6.3.1.1, 6.3.5.4
   H(+) + diphosphate(3-) + AMP + L-asparagine zwitterion <=> NH4(+) + ATP + L-aspartate(1-)  (intracellular)
   Genes: MycrhN_0834 or MycrhN_4510 or MycrhN_5261 or MycrhN_5702 or MetaCyc_GI37_833_MONOMER or MetaCyc_GI37_4503_MONOMER or MetaCyc_GI37_5695_MONOMER

9. L-Aspartic acid:oxygen oxidoreductase (deaminating), EC 1.4.3.15, 1.4.3.16, 1.4.3.2
   H2O + dioxygen + L-aspartate(1-) <=> NH4(+) + hydrogen peroxide + oxaloacetate  (intracellular)
   Genes: MycrhN_5229

10. L-Alanine:NAD+ oxidoreductase (deaminating), EC 1.4.1.1
   H2O + L-alanine zwitterion + NAD(+) <=> H(+) + NADH(2-) + NH4(+) + pyruvate  (intracellular)
   Genes: MycrhN_5648 or MycrhN_1356 or MetaCyc_GI37_814_MONOMER or MetaCyc_GI37_5641_MONOMER

11. Succinate-semialdehyde:NAD+ oxidoreductase, EC 1.2.1.16, 1.2.1.24
   2 H(+) + NADH(2-) + succinate(2-) <=> 4-oxobutanoate + H2O + NAD(+)  (intracellular)
   Genes: MycrhN_0115 or MycrhN_3309 or MetaCyc_GI37_4149_MONOMER

12. L-glutamate:NAD+ oxidoreductase (transaminating), EC 1.4.1.14
   H(+) + NADH(2-) + 2-oxoglutarate + L-glutamine zwitterion <=> NAD(+) + 2 L-glutamate  (intracellular)
   Genes: MycrhN_2493 or MycrhN_2494 or MycrhN_4577 or MycrhN_4578 or MycrhN_4111 or MycrhN_0834 or MycrhN_4510 or MycrhN_5702 or MetaCyc_GI37_2077_MONOMER or MetaCyc_GI37_2078_MONOMER or MetaCyc_GI37_2489_MONOMER or MetaCyc_GI37_4570_MONOMER

13. L-Alanine:2-oxoglutarate aminotransferase, EC 2.6.1.2
   pyruvate + L-glutamate <=> 2-oxoglutarate + L-alanine zwitterion  (intracellular)
   Genes: MycrhN_1356 or MycrhN_5648

14. L-Glutamate:NADP+ oxidoreductase (transaminating), EC 1.4.1.13
   H(+) + 2-oxoglutarate + L-glutamine zwitterion + NADPH <=> NADP(+) + 2 L-glutamate  (intracellular)
   Genes: MycrhN_2493 or MycrhN_2494 or MycrhN_4577 or MycrhN_4578 or MycrhN_4111 or MycrhN_0834 or MycrhN_4510 or MycrhN_5702 or MetaCyc_GI37_2077_MONOMER or MetaCyc_GI37_2078_MONOMER or MetaCyc_GI37_2489_MONOMER or MetaCyc_GI37_2490_MONOMER or MetaCyc_GI37_4570_MONOMER or MetaCyc_GI37_4571_MONOMER

15. L-glutamate:NAD+ oxidoreductase (deaminating), EC 1.4.1.2, 1.4.1.3, 1.4.1.4
   H2O + NAD(+) + L-glutamate <=> H(+) + NADH(2-) + NH4(+) + 2-oxoglutarate  (intracellular)
   Genes: MycrhN_4111 or MycrhN_2493 or MycrhN_2494 or MycrhN_4577 or MycrhN_4578 or MetaCyc_GI37_4104_MONOMER

16. 4-aminobutanoate:2-oxoglutarate aminotransferase, EC 2.6.1.19
   4-oxobutanoate + L-glutamate <=> 4-aminobutanoate + 2-oxoglutarate  (intracellular)
   Genes: MycrhN_5469 or MetaCyc_GI37_3565_MONOMER or MetaCyc_GI37_4148_MONOMER or MetaCyc_GI37_5462_MONOMER

17. L-glutamate 1-carboxy-lyase (4-aminobutanoate-forming), EC 4.1.1.15, 4.1.1.19
   H(+) + L-glutamate <=> CO(2) + 4-aminobutanoate  (intracellular)
   Genes: MycrhN_0592 or MetaCyc_GI37_591_MONOMER or MetaCyc_GI37_2197_MONOMER

18. 4-aminobutyrate transaminase (pyruvate dependent), EC 2.6.1.-, 2.6.1.96
   4-oxobutanoate + L-alanine zwitterion <=> 4-aminobutanoate + pyruvate  (intracellular)
   Genes: MycrhN_5469

19. L-Alanine:glyoxylate aminotransferase, EC 2.6.1.44
   pyruvate + glycine <=> L-alanine zwitterion + glyoxylate  (intracellular)
   Genes: MycrhN_1356 or MycrhN_5648

20. L-alanine:oxaloacetate aminotransferase, EC 2.6.1.12
   pyruvate + L-aspartate(1-) <=> L-alanine zwitterion + oxaloacetate  (intracellular)
   Genes: MycrhN_1356 or MycrhN_5648

21. L-Aspartate:2-oxoglutarate aminotransferase, EC 2.6.1.1
   oxaloacetate + L-glutamate <=> 2-oxoglutarate + L-aspartate(1-)  (intracellular)
   Genes: MycrhN_1356 or MetaCyc_GI37_1354_MONOMER or MetaCyc_GI37_2255_MONOMER or MetaCyc_GI37_2608_MONOMER

22. L-Glutamate:NADP+ oxidoreductase (deaminating), EC 1.4.1.13, 1.4.1.2, 1.4.1.3, 1.4.1.4
   H2O + NADP(+) + L-glutamate <=> H(+) + NH4(+) + 2-oxoglutarate + NADPH  (intracellular)
   Genes: MycrhN_2493 or MycrhN_2494 or MycrhN_4111 or MycrhN_4577 or MycrhN_4578 or MetaCyc_GI37_2077_MONOMER or MetaCyc_GI37_2078_MONOMER or MetaCyc_GI37_2489_MONOMER or MetaCyc_GI37_2490_MONOMER or MetaCyc_GI37_4570_MONOMER or MetaCyc_GI37_4571_MONOMER

23. L-Glutamate:ammonia ligase (ADP-forming), EC 6.3.1.2
   H(+) + L-glutamine zwitterion + ADP + phosphate <=> NH4(+) + ATP + L-glutamate  (intracellular)
   Genes: MycrhN_2083 or MycrhN_4144 or MycrhN_4300 or MycrhN_4480 or MycrhN_4485 or MycrhN_4889 or MycrhN_5700 or MetaCyc_GI37_2080_MONOMER or MetaCyc_GI37_4137_MONOMER or MetaCyc_GI37_4293_MONOMER or MetaCyc_GI37_4473_MONOMER or MetaCyc_GI37_4474_MONOMER or MetaCyc_GI37_4478_MONOMER or MetaCyc_GI37_4882_MONOMER or MetaCyc_GI37_5693_MONOMER

24. (S)-1-pyrroline-5-carboxylate:NAD+ oxidoreductase, EC 1.5.1.-, 1.5.1.12
   2 H2O + (S)-1-pyrroline-5-carboxylate + NAD(+) <=> H(+) + NADH(2-) + L-glutamate  (intracellular)
   Genes: MycrhN_3662

25. (S)-1-pyrroline-5-carboxylate:NADP+ oxidoreductase, EC 1.5.1.12
   2 H2O + (S)-1-pyrroline-5-carboxylate + NADP(+) <=> H(+) + NADPH + L-glutamate  (intracellular)
   Genes: MycrhN_3662

26. L-glutamine:D-fructose-6-phosphate isomerase (deaminating), EC 2.6.1.16
   L-glutamine zwitterion + beta-D-fructofuranose 6-phosphate(2-) <=> 2-ammonio-2-deoxy-D-glucopyranose 6-phosphate(1-) + L-glutamate  (intracellular)
   Genes: MycrhN_0595 or MycrhN_3612 or MycrhN_6164 or MetaCyc_GI37_594_MONOMER

27. L-Glutamine amidohydrolase, EC 1.4.1.13, 1.4.7.1, 3.5.1.2, 3.5.1.38, 4.3.3.6, 6.3.5.4, 6.3.5.5
   H2O + L-glutamine zwitterion <=> NH4(+) + L-glutamate  (intracellular)
   Genes: MycrhN_2083 or MycrhN_4144 or MycrhN_4300 or MycrhN_4480 or MycrhN_4485 or MycrhN_4889 or MycrhN_5700 or MetaCyc_GI37_833_MONOMER or MetaCyc_GI37_2077_MONOMER or MetaCyc_GI37_2078_MONOMER or MetaCyc_GI37_2489_MONOMER or MetaCyc_GI37_2490_MONOMER or MetaCyc_GI37_4503_MONOMER or MetaCyc_GI37_4570_MONOMER or MetaCyc_GI37_4571_MONOMER or MetaCyc_GI37_5368_MONOMER or MetaCyc_GI37_5369_MONOMER or MetaCyc_GI37_5695_MONOMER

28. Carbon-dioxide:ammonia ligase (ADP-forming,carbamate-phosphorylating), EC 6.3.4.16
   3 H(+) + carbamoyl phosphate(2-) + 2 ADP + phosphate <=> CO(2) + NH4(+) + H2O + 2 ATP  (intracellular)
   Genes: MetaCyc_GI37_5368_MONOMER or MetaCyc_GI37_5369_MONOMER

29. L-Citrulline:L-aspartate ligase (AMP-forming), EC 6.3.4.5
   H(+) + diphosphate(3-) + AMP + (N(omega)-L-arginino)succinate(1-) <=> L-citrulline zwitterion + ATP + L-aspartate(1-)  (intracellular)
   Genes: MycrhN_4666 or MetaCyc_GI37_4659_MONOMER

30. Succinate-semialdehyde:NADP+ oxidoreductase, EC 1.2.1.16, 1.2.1.79
   2 H(+) + succinate(2-) + NADPH <=> 4-oxobutanoate + H2O + NADP(+)  (intracellular)
   Genes: MycrhN_0115 or MycrhN_3309 or MetaCyc_GI37_4149_MONOMER or MetaCyc_GI37_5463_MONOMER

31. 2-(Nomega-L-arginino)succinate arginine-lyase (fumarate-forming), EC 4.3.2.1
   L-argininium(1+) + fumarate(2-) <=> (N(omega)-L-arginino)succinate(1-)  (intracellular)
   Genes: MycrhN_2907 or MycrhN_2930 or MycrhN_4667 or MetaCyc_GI37_2901_MONOMER or MetaCyc_GI37_2923_MONOMER or MetaCyc_GI37_4660_MONOMER